# Cardiolipin Biosynthesis CL(12:0/a-13:0/i-24:0/25:0) (SMP0192086)

Organism: Homo sapiens
Category: Metabolite Pathway / Metabolic

## Summary
Cardiolipin (CL) is an important component of the inner mitochondrial membrane where it constitutes about 20% of the total lipid composition. It is essential for the optimal function of numerous enzymes that are involved in mitochondrial energy metabolism (Wikipedia). Cardiolipin biosynthesis occurs mainly in the mitochondria, but there also exists an alternative synthesis route for CDP-diacylglycerol that takes place in the endoplasmic reticulum. This second route may supplement this pathway. All membrane-localized enzymes are coloured dark green in the image. First, dihydroxyacetone phosphate (or glycerone phosphate) from glycolysis is used by the cytosolic enzyme glycerol-3-phosphate dehydrogenase [NAD(+)] to synthesize sn-glycerol 3-phosphate. Second, the mitochondrial outer membrane enzyme glycerol-3-phosphate acyltransferase esterifies an acyl-group to the sn-1 position of sn-glycerol 3-phosphate to form 1-acyl-sn-glycerol 3-phosphate (lysophosphatidic acid or LPA). Third, the enzyme 1-acyl-sn-glycerol-3-phosphate acyltransferase converts LPA into phosphatidic acid (PA or 1,2-diacyl-sn-glycerol 3-phosphate) by esterifying an acyl-group to the sn-2 position of the glycerol backbone. PA is then transferred to the inner mitochondrial membrane to continue cardiolipin synthesis. Fourth, magnesium-dependent phosphatidate cytidylyltransferase catalyzes the conversion of PA into CDP-diacylglycerol. Fifth, CDP-diacylglycerol--glycerol-3-phosphate 3-phosphatidyltransferase synthesizes phosphatidylglycerophosphate (PGP). Sixth, phosphatidylglycerophosphatase and protein-tyrosine phosphatase dephosphorylates PGP to form phosphatidylglycerol (PG). Last, cardiolipin synthase catalyzes the synthesis of cardiolipin by transferring a phosphatidyl group from a second CDP-diacylglycerol to PG. It requires a divalent metal cation cofactor.

## References
PMID 16678169, PMID 21173190, PMID 22409430, PMID 16460752, PMID 24549054, PMID 7772607, PMID 14702039, PMID 17974005